One subsystem of Arnold2014_fum2_Cntl_Loopless_Rmax (HAHerrmann/FluxSamplingCol0Fum2), a genome-scale metabolic model of Arabidopsis thaliana: 3 reactions and 9 genes.

- H2O, water + Diphosphate, Pyrophosphate => 2 Orthophosphate in the chloroplast. inorganic PPiase (EC 3.6.1.1), encoded by PPa6.
- Diphosphate, Pyrophosphate + H2O, water => H+, proton + 2 Orthophosphate in the cytosol. inorganic PPiase (EC 3.6.1.1), encoded by PPa3 or PPa1 or PPa4 or PPa2. Closed in the default model.
- Diphosphate, Pyrophosphate + Fructose 6-phosphate <=> H+, proton + Orthophosphate + Fructose 1,6-bisphosphate in the cytosol. PPi-dep.  Phosphofructokinase (EC 2.7.1.90), encoded by AT1G20950 or AT1G76550 or AT1G12000 or MEE51.

Subsystem: pyrophosphate recycling